Starch and sucrose metabolism - Escherichia coli O55:H7 CB9615 (EPEC)
KEGG pathway eok00500
Organism: Escherichia coli O55:H7 CB9615 (EPEC) (Prokaryotes > Bacteria > Enterobacteria > Escherichia)
The steps and any description are KEGG's general ones. This genome's genes are matched to them by orthology.
Class: Metabolism > Carbohydrate metabolism

## Glycogen biosynthesis, glucose-1P => glycogen/starch (module M00854, complete in this genome)
(1) D-Glucose 1-phosphate => UDP-glucose. UTP + D-Glucose 1-phosphate <=> Diphosphate + UDP-glucose (R00289, EC 2.7.7.9). Catalysed by UTP--glucose-1-phosphate uridylyltransferase: galU (G2583_1510), galF (G2583_2564).
(2) UDP-glucose => Amylose. Reaction R00292. No gene is listed for this step.
(3) From the substrate of step 1: D-Glucose 1-phosphate => ADP-glucose. ATP + D-Glucose 1-phosphate <=> Diphosphate + ADP-glucose (R00948, EC 2.7.7.27). Catalysed by glucose-1-phosphate adenylyltransferase: glgC (G2583_4131).
(4) ADP-glucose => Amylose. ADP-glucose + Amylose <=> ADP + Amylose (R02421, EC 2.4.1.21). Catalysed by starch synthase: glgA (G2583_4130).
(5) Amylose <=> Starch (R02110, EC 2.4.1.18). Catalysed by 1,4-alpha-glucan branching enzyme: glgB (G2583_4133).

## Glycogen degradation, glycogen => glucose-6P (module M00855, complete in this genome)
(1) Starch => D-Glucose 1-phosphate. Starch + Orthophosphate <=> Amylose + D-Glucose 1-phosphate (R02111, EC 2.4.1.1). Catalysed by glycogen phosphorylase: malP (G2583_4114), glgP (G2583_4129); 4-alpha-glucanotransferase: malQ (G2583_4113); glycogen debranching enzyme: glgX (G2583_4132).
(2) D-Glucose 1-phosphate <=> D-Glucose 6-phosphate (R08639, EC 5.4.2.2). Catalysed by phosphoglucomutase: pgm (G2583_0849).

## Further reactions
  D-Glucose => D-Glucose 6-phosphate. ATP + D-Glucose <=> ADP + D-Glucose 6-phosphate (R00299, EC 2.7.1.2). Catalysed by glucokinase: glk (G2583_2921).
  alpha,alpha-Trehalose => D-Glucose. alpha,alpha-Trehalose + H2O <=> 2 D-Glucose (R00010, EC 3.2.1.28). Catalysed by alpha,alpha-trehalase: treA (G2583_1466), treF (G2583_4255).
  beta-D-Glucose 1-phosphate <=> D-Glucose 6-phosphate (R11310, EC 5.4.2.6). Catalysed by beta-phosphoglucomutase: ycjU (G2583_1664).
  D-Glucose 6-phosphate <=> D-Fructose 6-phosphate (R00771, EC 5.3.1.9). Catalysed by glucose-6-phosphate isomerase: pgi (G2583_4850).
  UDP-glucose + D-Glucose 6-phosphate => alpha,alpha'-Trehalose 6-phosphate. UDP-glucose + alpha-D-Glucose 6-phosphate <=> UDP + alpha,alpha'-Trehalose 6-phosphate (R02737, EC 2.4.1.15). Catalysed by trehalose 6-phosphate synthase: otsA (G2583_2347).
  alpha,alpha'-Trehalose 6-phosphate => D-Glucose + D-Glucose 6-phosphate. H2O + alpha,alpha'-Trehalose 6-phosphate <=> D-Glucose + D-Glucose 6-phosphate (R00837, EC 3.2.1.122, 3.2.1.93). Catalysed by trehalose-6-phosphate hydrolase: treC (G2583_5068); maltose-6'-phosphate glucosidase: glvA (G2583_4476).
  alpha,alpha'-Trehalose 6-phosphate => alpha,alpha-Trehalose. alpha,alpha'-Trehalose 6-phosphate + H2O <=> alpha,alpha-Trehalose + Orthophosphate (R02778, EC 3.1.3.12). Catalysed by trehalose 6-phosphate phosphatase: otsB (G2583_2348).
  alpha,alpha-Trehalose => alpha,alpha'-Trehalose 6-phosphate. alpha,alpha-Trehalose + Protein N(pi)-phospho-L-histidine <=> alpha,alpha'-Trehalose 6-phosphate + Protein histidine (R02780, EC 2.7.1.201). Catalysed by sugar PTS system EIIA component: crr (G2583_2949); trehalose PTS system EIIBC or EIIBCA component: treB (G2583_5069).
  Cellobiose => D-Glucose. Cellobiose + H2O <=> 2 D-Glucose (R00306, EC 3.2.1.21). Catalysed by beta-glucosidase: bglX (G2583_2669).
  Cellobiose => 6-Phospho-beta-D-glucosyl-(1,4)-D-glucose. Protein N(pi)-phospho-L-histidine + Cellobiose <=> Protein histidine + 6-Phospho-beta-D-glucosyl-(1,4)-D-glucose (R11172, EC 2.7.1.205). Catalysed by cellobiose PTS system EIIA component: chbA (G2583_2182); cellobiose PTS system EIIB component: chbB (G2583_2184); cellobiose PTS system EIIC component: chbC (G2583_2183).
  6-Phospho-beta-D-glucosyl-(1,4)-D-glucose => D-Glucose 6-phosphate + D-Glucose. 6-Phospho-beta-D-glucosyl-(1,4)-D-glucose + H2O <=> D-Glucose + D-Glucose 6-phosphate (R00839, EC 3.2.1.86). Catalysed by 6-phospho-beta-glucosidase: chbF (G2583_2180); 6-phospho-beta-glucosidase: ascB (G2583_3364), bglA (G2583_3554).
  Cellodextrin => Cellobiose + D-Glucose. Cellodextrin + (n-2) H2O <=> (n-2) D-Glucose + Cellobiose (R02887, EC 3.2.1.21). Catalysed by beta-glucosidase: bglX.
  Starch <=> Dextrin + Maltose (R02112, EC 3.2.1.1). Catalysed by alpha-amylase: amyA (G2583_2378), malS (G2583_4313).
  Maltose => D-Glucose. Maltose + H2O <=> 2 D-Glucose (R00028, EC 3.2.1.20). Catalysed by alpha-glucosidase: malZ (G2583_0511).
  Maltose => Maltose 6'-phosphate. Protein N(pi)-phospho-L-histidine + Maltose <=> Protein histidine + Maltose 6'-phosphate (R04111, EC 2.7.1.208). Catalysed by alpha-glucoside PTS system EIICB component: glvC (G2583_4477); sugar PTS system EIIA component: crr; maltose/glucose PTS system EIICB component: malX (G2583_2015).
  Maltose 6'-phosphate => D-Glucose + D-Glucose 6-phosphate. H2O + Maltose 6'-phosphate <=> D-Glucose + D-Glucose 6-phosphate (R00838, EC 3.2.1.122). Catalysed by maltose-6'-phosphate glucosidase: glvA.
  Maltose => D-Glucose + Amylose. Amylose + n D-Glucose <=> n Maltose (R05196, EC 2.4.1.25). Catalysed by 4-alpha-glucanotransferase: malQ.
  Maltodextrin => Maltose. Maltodextrin + H2O <=> Maltose (R11262, EC 3.2.1.1). Catalysed by alpha-amylase: amyA, malS.
  Sucrose => D-Glucose + D-Fructose. Sucrose + H2O <=> D-Fructose + D-Glucose (R00801, EC 3.2.1.20, 3.2.1.26). Catalysed by alpha-glucosidase: malZ; beta-fructofuranosidase: G2583_2896.
  D-Fructose => D-Fructose 6-phosphate. ATP + D-Fructose <=> ADP + D-Fructose 6-phosphate (R00760, EC 2.7.1.4). Catalysed by fructokinase: mak (G2583_0503), cscK (G2583_2895).
  Sucrose 6-phosphate => D-Fructose + D-Glucose 6-phosphate. Sucrose 6-phosphate + H2O <=> D-Fructose + D-Glucose 6-phosphate (R03921, EC 3.2.1.26). Catalysed by beta-fructofuranosidase: G2583_2896.
  UDP-glucose => Cellulose. UDP-glucose + Cellulose <=> UDP + Cellulose (R02889, EC 2.4.1.12). Catalysed by cellulose synthase (UDP-forming): bcsA (G2583_4269).
  beta-D-Glucoside => D-Glucose. beta-D-Glucoside + H2O <=> D-Glucose + ROH (R03527, EC 3.2.1.21). Catalysed by beta-glucosidase: bglX.

## Modules complete in this genome
  Glycogen degradation, glycogen => glucose-6P (M00855)
  Glycogen biosynthesis, glucose-1P => glycogen/starch (M00854)
